1496.5985.PATRIC.KEGGprot.bhi (csbl/cdifficile_diet_interactions): Biosynthesis of unsaturated fatty acids
Organism: an organism or community that the file does not name
11 reactions and 6 genes.
The model file names no subsystems; reactions are grouped by the subsystem or pathway that their identifiers have in BiGG, VMH, KEGG or MetaCyc, so a group may be only a fragment of its pathway.
The model names genes by KEGG entries, such as cdf:CD630_25770. These are probably homologs, not this organism's own genes.

reaction | equation | compartment | EC | gene rule | PMID
rxn07573_c: rxn07573 | 3-Oxostearoyl-CoA + NADPH + H+ ⇌ 3-Hydroxystearoyl-CoA + NADP | cytosol | 1.1.1.- | cdf:CD630_25770 or dwd:DSCW_59070 or dwd:DSCW_59060 or cdf:CD630_11820 or bhy:BHWA1_00910 | -
rxn11714_c: rxn11714 | (5Z,8Z,11Z,14Z,17Z)-Icosapentaenoyl-CoA + H2O → Eicosapentaenoic acid + CoA + H+ | cytosol | 3.1.2.2 | rst:ATY39_10555 | -
rxn11717_c: rxn11717 | 8,11,14-Icosatrienoyl-CoA + H2O → 8,11,14-Icosatrienoate + CoA + H+ | cytosol | 3.1.2.2 | rst:ATY39_10555 | -
rxn25713_c: Arachidoyl-Coa Hydrolase | Icosanoyl-CoA + H2O → Arachidic acid + CoA + H+ | cytosol | 3.1.2.2 | rst:ATY39_10555 | -
rxn33702_c: Oleoyl-CoA hydrolase | Oleoyl-CoA + H2O → Oleate + CoA + H+ | cytosol | 3.1.2.-, 3.1.2.2 | rst:ATY39_10555 | -
rxn11713_c: rxn11713 | alpha-Linolenoyl-CoA + H2O → Linolenate + CoA + H+ | cytosol | 3.1.2.2 | rst:ATY39_10555 | -
rxn25709_c: Stearoyl-CoA hydrolase | strcoa + H2O → ocdca + CoA + H+ | cytosol | 3.1.2.2 | rst:ATY39_10555 | -
rxn11715_c: rxn11715 | (4Z,7Z,10Z,13Z,16Z,19Z)-Docosahexaenoyl-CoA + H2O → Docosahexaenoic acid + CoA + H+ | cytosol | 3.1.2.2 | rst:ATY39_10555 | -
rxn37686_c: LINOLEOYL-RXN | Linoleoyl-CoA + H2O → Linoleate + CoA + H+ | cytosol | 3.1.2.-, 3.1.2.2 | rst:ATY39_10555 | -
rxn11716_c: rxn11716 | gamma-Linolenoyl-CoA + H2O → Gamolenic acid + CoA + H+ | cytosol | 3.1.2.2 | rst:ATY39_10555 | -
rxn33728_c: R08183 | Arachidonyl-CoA + H2O → Arachidonate + CoA + H+ | cytosol | 3.1.2.2 | rst:ATY39_10555 | -